# Metabolic pathways - Pyricularia pennisetigena (part 4 of 9)
KEGG pathway ppei01100
Organism: Pyricularia pennisetigena (Eukaryotes > Fungi > Ascomycetes > Sordariomycetes)
Projected from a reference pathway through KEGG orthologs, so not all of it need apply to this organism.

GPI-anchor biosynthesis, core oligosaccharide (module M00065, partly present)
(1) 1-Phosphatidyl-D-myo-inositol <=> (GlcNAc)1 (Ino-P)1. UDP-N-acetyl-D-glucosamine + 1-Phosphatidyl-D-myo-inositol <=> UDP + G00143 (R05916, EC 2.4.1.198). Catalysed by phosphatidylinositol N-acetylglucosaminyltransferase subunit A: PpBr36_04405; phosphatidylinositol N-acetylglucosaminyltransferase subunit H: PpBr36_07164; phosphatidylinositol N-acetylglucosaminyltransferase subunit C: PpBr36_05605; phosphatidylinositol N-acetylglucosaminyltransferase subunit Q: PpBr36_08245; phosphatidylinositol N-acetylglucosaminyltransferase subunit P: PpBr36_00245; dolichol phosphate-mannose biosynthesis regulatory protein: PpBr36_00461.
(2) (GlcNAc)1 (Ino-P)1 <=> (GlcN)1 (Ino-P)1. G00143 + H2O <=> G00144 + Acetate (R05917, EC 3.5.1.89). Catalysed by N-acetylglucosaminylphosphatidylinositol deacetylase: PpBr36_03395.
(3) (GlcN)1 (Ino-P)1 <=> (GlcN)1 (Ino(acyl)-P)1. G00144 + Palmitoyl-CoA <=> G00145 + CoA (R05918, EC 2.3.-.-). Catalysed by glucosaminylphosphatidylinositol acyltransferase: PpBr36_00693.
(4) (GlcN)1 (Ino(acyl)-P)1 <=> (GlcN)1 (Ino(acyl)-P)1 (Man)1. Dolichyl phosphate D-mannose + G00145 <=> Dolichyl phosphate + G00146 (R05919, EC 2.4.1.-). Catalysed by GPI mannosyltransferase 1 subunit M: PpBr36_07578.
(5) (GlcN)1 (Ino(acyl)-P)1 (Man)1 <=> (GlcN)1 (Ino(acyl)-P)1 (Man)2. G00146 + Dolichyl phosphate D-mannose <=> G13128 + Dolichyl phosphate (R12350, EC 2.4.1.-). Catalysed by GPI mannosyltransferase 2: PpBr36_08514.
(6) (GlcN)1 (Ino(acyl)-P)1 (Man)2 <=> (GlcN)1 (Ino(acyl)-P)1 (Man)2 (EtN)1 (P)1. G13128 + Phosphatidylethanolamine <=> G00148 + 1,2-Diacyl-sn-glycerol (R12351, EC 2.7.-.-). Catalysed by GPI ethanolamine phosphate transferase 1: PpBr36_01365.
(7) (GlcN)1 (Ino(acyl)-P)1 (Man)2 (EtN)1 (P)1 <=> (GlcN)1 (Ino(acyl)-P)1 (Man)3 (EtN)1 (P)1. Dolichyl phosphate D-mannose + G00148 <=> Dolichyl phosphate + G00149 (R05922, EC 2.4.1.-). Catalysed by GPI mannosyltransferase 3: PpBr36_05981.
(8) (GlcN)1 (Ino(acyl)-P)1 (Man)3 (EtN)1 (P)1 <=> (GlcN)1 (Ino(acyl)-P)1 (Man)3 (EtN)2 (P)2. Phosphatidylethanolamine + G00149 <=> 1,2-Diacyl-sn-glycerol + G13044 (R08107, EC 2.7.-.-). Catalysed by GPI ethanolamine phosphate transferase 2/3 subunit F: PpBr36_02842; GPI ethanolamine phosphate transferase 3 subunit O: PpBr36_03360.
(9) (GlcN)1 (Ino(acyl)-P)1 (Man)3 (EtN)2 (P)2 <=> (GlcN)1 (Ino(acyl)-P)1 (Man)3 (EtN)3 (P)3. Phosphatidylethanolamine + G13044 <=> 1,2-Diacyl-sn-glycerol + G13152 (R12702, EC 2.7.-.-). Catalysed by GPI ethanolamine phosphate transferase 2/3 subunit F: PpBr36_02842; ethanolamine phosphate transferase 2 subunit G: PpBr36_00510.

Heme biosynthesis, plants and bacteria, glutamate => heme (module M00121, partly present)
(1) L-Glutamate <=> L-Glutamyl-tRNA(Glu). tRNA(Glu) + L-Glutamate + ATP <=> L-Glutamyl-tRNA(Glu) + Diphosphate + AMP (R05578, EC 6.1.1.17). Catalysed by glutamyl-tRNA synthetase: PpBr36_02782.
(2) L-Glutamyl-tRNA(Glu) <=> (S)-4-Amino-5-oxopentanoate. Reaction R04109. No gene is listed for this step.
(3) (S)-4-Amino-5-oxopentanoate <=> 5-Aminolevulinate. 5-Aminolevulinate <=> (S)-4-Amino-5-oxopentanoate (R02272, EC 5.4.3.8). Catalysed by glutamate-1-semialdehyde 2,1-aminomutase: PpBr36_02880.
(4) 5-Aminolevulinate <=> Porphobilinogen. Reaction R00036 (PpBr36_07752), as in step 2 of module M00868.
(5) Porphobilinogen <=> Hydroxymethylbilane. Reaction R00084 (PpBr36_03226), as in step 3 of module M00868.
(6) Hydroxymethylbilane <=> Uroporphyrinogen III. Reaction R03165 (PpBr36_03089), as in step 4 of module M00868.
(7) Uroporphyrinogen III <=> Coproporphyrinogen III. Reaction R03197 (PpBr36_01142), as in step 5 of module M00868.
(8) Coproporphyrinogen III <=> Protoporphyrinogen IX. Reaction R03220 (PpBr36_08079), as in step 6 of module M00868.
(9) Protoporphyrinogen IX <=> Protoporphyrin. Reaction R03222 (PpBr36_07696), as in step 7 of module M00868.
(10) Protoporphyrin <=> Heme. Reaction R00310 (PpBr36_01032), as in step 8 of module M00868.

Leucine degradation, leucine => acetoacetate + acetyl-CoA (module M00036, partly present)
(1) L-Leucine <=> 4-Methyl-2-oxopentanoate. L-Leucine + 2-Oxoglutarate <=> 4-Methyl-2-oxopentanoate + L-Glutamate (R01090, EC 2.6.1.42). Catalysed by branched-chain amino acid aminotransferase: PpBr36_07081, PpBr36_08197, PpBr36_10520.
(2) 4-Methyl-2-oxopentanoate + Enzyme N6-(lipoyl)lysine => [Dihydrolipoyllysine-residue (2-methylpropanoyl)transferase] S-(3-methylbutanoyl)dihydrolipoyllysine. 4-Methyl-2-oxopentanoate + Thiamin diphosphate <=> 3-Methyl-1-hydroxybutyl-ThPP + CO2 (R07601, EC 1.2.4.4). Catalysed by 2-oxoisovalerate dehydrogenase E1 component subunit alpha: PpBr36_04299. Then: 3-Methyl-1-hydroxybutyl-ThPP + Enzyme N6-(lipoyl)lysine <=> [Dihydrolipoyllysine-residue (2-methylpropanoyl)transferase] S-(3-methylbutanoyl)dihydrolipoyllysine + Thiamin diphosphate (R07602, EC 1.2.4.4). Catalysed by 2-oxoisovalerate dehydrogenase E1 component subunit alpha: PpBr36_04299.
(3) [Dihydrolipoyllysine-residue (2-methylpropanoyl)transferase] S-(3-methylbutanoyl)dihydrolipoyllysine <=> 3-Methylbutanoyl-CoA + Enzyme N6-(dihydrolipoyl)lysine. 3-Methylbutanoyl-CoA + Enzyme N6-(dihydrolipoyl)lysine <=> CoA + [Dihydrolipoyllysine-residue (2-methylpropanoyl)transferase] S-(3-methylbutanoyl)dihydrolipoyllysine (R04097, EC 2.3.1.168). Catalysed by 2-oxoisovalerate dehydrogenase E2 component (dihydrolipoyl transacylase): PpBr36_00235.
(4) Enzyme N6-(dihydrolipoyl)lysine <=> Enzyme N6-(lipoyl)lysine. Reaction R07618. No gene is listed for this step.
(5) From the product of step 3: 3-Methylbutanoyl-CoA <=> 3-Methylcrotonyl-CoA. 3-Methylbutanoyl-CoA + FAD <=> 3-Methylcrotonyl-CoA + FADH2 (R04095, EC 1.3.8.4, 1.3.8.7). Catalysed by acyl-CoA dehydrogenase: PpBr36_05570; isovaleryl-CoA dehydrogenase: PpBr36_09888.
(6) 3-Methylcrotonyl-CoA <=> 3-Methylglutaconyl-CoA. ATP + 3-Methylcrotonyl-CoA + HCO3- <=> ADP + Orthophosphate + 3-Methylglutaconyl-CoA (R04138, EC 6.4.1.4). Catalysed by 3-methylcrotonyl-CoA carboxylase alpha subunit: PpBr36_09648; 3-methylcrotonyl-CoA carboxylase beta subunit: PpBr36_09889.
(7) 3-Methylglutaconyl-CoA <=> (S)-3-Hydroxy-3-methylglutaryl-CoA. (S)-3-Hydroxy-3-methylglutaryl-CoA <=> 3-Methylglutaconyl-CoA + H2O (R02085, EC 4.2.1.18). Catalysed by methylglutaconyl-CoA hydratase: PpBr36_06477.
(8) (S)-3-Hydroxy-3-methylglutaryl-CoA <=> Acetoacetate. (S)-3-Hydroxy-3-methylglutaryl-CoA <=> Acetyl-CoA + Acetoacetate (R01360, EC 4.1.3.4). Catalysed by hydroxymethylglutaryl-CoA lyase: PpBr36_07508.

Photorespiration (module M00532, partly present)
(1) D-Ribulose 1,5-bisphosphate <=> 2-Phosphoglycolate + 3-Phospho-D-glycerate. Reaction R03140. No gene is listed for this step.
(2) 2-Phosphoglycolate <=> Glycolate. Reaction R01334. No gene is listed for this step.
(3) Glycolate + Oxygen <=> Glyoxylate + Hydrogen peroxide. Reaction R00475. No gene is listed for this step.
(4) Hydrogen peroxide => Oxygen. 2 Hydrogen peroxide <=> Oxygen + 2 H2O (R00009, EC 1.11.1.6). Catalysed by catalase: PpBr36_06031, PpBr36_10286.
(5) From the product of step 3: Glyoxylate + L-Glutamate <=> 2-Oxoglutarate + Glycine. Glycine + 2-Oxoglutarate <=> Glyoxylate + L-Glutamate (R00372, EC 2.6.1.44). Catalysed by alanine-glyoxylate transaminase / serine-glyoxylate transaminase / serine-pyruvate transaminase: PpBr36_07119.
- Alternative to step 5: Glyoxylate <=> Glycine. L-Alanine + Glyoxylate <=> Pyruvate + Glycine (R00369, EC 2.6.1.44). Catalysed by alanine-glyoxylate transaminase / serine-glyoxylate transaminase / serine-pyruvate transaminase: PpBr36_07119.
(6) Glycine <=> L-Serine. Reaction R00945 (PpBr36_05422, PpBr36_08219), as in step 1 of module M00141.
(7) L-Serine + Glyoxylate <=> Hydroxypyruvate + Glycine (R00588, EC 2.6.1.45). Catalysed by alanine-glyoxylate transaminase / serine-glyoxylate transaminase / serine-pyruvate transaminase: PpBr36_07119.
(8) Hydroxypyruvate <=> D-Glycerate. D-Glycerate + NAD+ <=> Hydroxypyruvate + NADH + H+ (R01388, EC 1.1.1.26). Catalysed by glyoxylate reductase: PpBr36_03526.
(9) D-Glycerate <=> 3-Phospho-D-glycerate. ATP + D-Glycerate <=> ADP + 3-Phospho-D-glycerate (R01514, EC 2.7.1.31). Catalysed by D-glycerate 3-kinase: PpBr36_02982.
(10) From the product of step 7: Glycine <=> Ammonia. Glycine + Tetrahydrofolate + NAD+ <=> 5,10-Methylenetetrahydrofolate + Ammonia + CO2 + NADH + H+ (R01221, EC 1.4.1.27). Catalysed by glycine cleavage system P protein (glycine dehydrogenase): PpBr36_09499; glycine cleavage system H protein: PpBr36_03227.

Siroheme biosynthesis, glutamyl-tRNA => siroheme (module M00846, partly present)
(1) L-Glutamyl-tRNA(Glu) <=> (S)-4-Amino-5-oxopentanoate. Reaction R04109. No gene is listed for this step.
(2) (S)-4-Amino-5-oxopentanoate <=> 5-Aminolevulinate. Reaction R02272 (PpBr36_02880), as in step 3 of module M00121.
(3) 5-Aminolevulinate <=> Porphobilinogen. Reaction R00036 (PpBr36_07752), as in step 2 of module M00868.
(4) Porphobilinogen <=> Hydroxymethylbilane. Reaction R00084 (PpBr36_03226), as in step 3 of module M00868.
(5) Hydroxymethylbilane <=> Uroporphyrinogen III. Reaction R03165 (PpBr36_03089), as in step 4 of module M00868.
(6) Uroporphyrinogen III <=> Precorrin 2. 2 S-Adenosyl-L-methionine + Uroporphyrinogen III <=> 2 S-Adenosyl-L-homocysteine + Precorrin 2 (R03194, EC 2.1.1.107). Catalysed by uroporphyrin-III C-methyltransferase: PpBr36_09649.
(7) Precorrin 2 <=> Sirohydrochlorin. Precorrin 2 + NAD+ <=> Sirohydrochlorin + NADH + H+ (R03947, EC 1.3.1.76). Catalysed by precorrin-2 dehydrogenase / sirohydrochlorin ferrochelatase: PpBr36_04051.
(8) Sirohydrochlorin <=> Siroheme. Siroheme + 2 H+ <=> Fe2+ + Sirohydrochlorin (R02864, EC 4.99.1.4). Catalysed by precorrin-2 dehydrogenase / sirohydrochlorin ferrochelatase: PpBr36_04051.

Heme biosynthesis, bacteria, glutamyl-tRNA => coproporphyrin III => heme (module M00926, partly present)
(1) L-Glutamyl-tRNA(Glu) <=> (S)-4-Amino-5-oxopentanoate. Reaction R04109. No gene is listed for this step.
(2) (S)-4-Amino-5-oxopentanoate <=> 5-Aminolevulinate. Reaction R02272 (PpBr36_02880), as in step 3 of module M00121.
(3) 5-Aminolevulinate <=> Porphobilinogen. Reaction R00036 (PpBr36_07752), as in step 2 of module M00868.
(4) Porphobilinogen <=> Hydroxymethylbilane. Reaction R00084 (PpBr36_03226), as in step 3 of module M00868.
(5) Hydroxymethylbilane <=> Uroporphyrinogen III. Reaction R03165 (PpBr36_03089), as in step 4 of module M00868.
(6) Uroporphyrinogen III <=> Coproporphyrinogen III. Reaction R03197 (PpBr36_01142), as in step 5 of module M00868.
(7) Coproporphyrinogen III <=> Coproporphyrin III. Coproporphyrinogen III + 3 Oxygen <=> Coproporphyrin III + 3 Hydrogen peroxide (R04178, EC 1.3.3.15). Catalysed by protoporphyrinogen/coproporphyrinogen III oxidase: PpBr36_07696.
(8) Coproporphyrin III <=> Fe-coproporphyrin III. Fe-coproporphyrin III + 2 H+ <=> Coproporphyrin III + Fe2+ (R11329, EC 4.99.1.9). Catalysed by protoporphyrin/coproporphyrin ferrochelatase: PpBr36_01032.
(9) Fe-coproporphyrin III <=> Heme. Reaction R11522. No gene is listed for this step.

Adenine ribonucleotide degradation, AMP => Urate (module M00958, partly present)
(1) AMP <=> IMP. AMP + H2O <=> IMP + Ammonia (R00181, EC 3.5.4.6). Catalysed by AMP deaminase: PpBr36_05115.
(2) IMP <=> Inosine. IMP + H2O <=> Inosine + Orthophosphate (R01126, EC 3.1.3.99, 3.1.3.-). Catalysed by IMP and pyridine-specific 5'-nucleotidase: PpBr36_09354.
(3) From the substrate of step 1: AMP <=> Adenosine. Reaction R00183. No gene is listed for this step.
(4) Adenosine <=> Inosine. Adenosine + H2O <=> Inosine + Ammonia (R01560, EC 3.5.4.4). Catalysed by adenosine deaminase CECR1: PpBr36_08365, PpBr36_08565, PpBr36_10104.
(5) Inosine <=> Hypoxanthine. Reaction R01863. No gene is listed for this step.
(6) Hypoxanthine <=> Xanthine. Hypoxanthine + NAD+ + H2O <=> Xanthine + NADH + H+ (R01768, EC 1.17.1.4). Catalysed by xanthine dehydrogenase/oxidase: PpBr36_06397. Alternatively: Hypoxanthine + Oxygen + H2O <=> Xanthine + Hydrogen peroxide (R01769, EC 1.17.3.2). Catalysed by xanthine dehydrogenase/oxidase: PpBr36_06397.
(7) Xanthine <=> Urate. Xanthine + NAD+ + H2O <=> Urate + NADH + H+ (R02103, EC 1.17.1.4). Catalysed by xanthine dehydrogenase/oxidase: PpBr36_06397. Alternatively: Xanthine + H2O + Oxygen <=> Urate + Hydrogen peroxide (R02107, EC 1.17.3.2). Catalysed by xanthine dehydrogenase/oxidase: PpBr36_06397.

De novo pyrimidine biosynthesis, glutamine (+ PRPP) => UMP (module M00051, partly present)
(1) L-Glutamine <=> Carbamoyl phosphate. 2 ATP + L-Glutamine + HCO3- + H2O <=> 2 ADP + Orthophosphate + L-Glutamate + Carbamoyl phosphate (R00575, EC 6.3.5.5). Catalysed by carbamoyl-phosphate synthase large subunit: PpBr36_05342; carbamoyl-phosphate synthase small subunit: PpBr36_01258; carbamoyl-phosphate synthase / aspartate carbamoyltransferase: PpBr36_01052.
(2) Carbamoyl phosphate <=> N-Carbamoyl-L-aspartate. Carbamoyl phosphate + L-Aspartate <=> Orthophosphate + N-Carbamoyl-L-aspartate (R01397, EC 2.1.3.2). Catalysed by carbamoyl-phosphate synthase / aspartate carbamoyltransferase: PpBr36_01052.
(3) N-Carbamoyl-L-aspartate <=> (S)-Dihydroorotate. (S)-Dihydroorotate + H2O <=> N-Carbamoyl-L-aspartate (R01993, EC 3.5.2.3). Catalysed by dihydroorotase: PpBr36_09779.
(4) (S)-Dihydroorotate <=> Orotate. (S)-Dihydroorotate + Fumarate <=> Orotate + Succinate (R01867, EC 1.3.98.1). Catalysed by dihydroorotate dehydrogenase (fumarate): PpBr36_01903. Alternatively: (S)-Dihydroorotate + Quinone <=> Orotate + Hydroquinone (R01868, EC 1.3.5.2). Catalysed by dihydroorotate dehydrogenase: PpBr36_05027.
(5) Orotate + 5-Phospho-alpha-D-ribose 1-diphosphate <=> Orotidine 5'-phosphate. Orotidine 5'-phosphate + Diphosphate <=> Orotate + 5-Phospho-alpha-D-ribose 1-diphosphate (R01870, EC 2.4.2.10). Catalysed by orotate phosphoribosyltransferase: PpBr36_01767.
(6) Orotidine 5'-phosphate <=> UMP. Reaction R00965. No gene is listed for this step.

Riboflavin biosynthesis, fungi, GTP => riboflavin/FMN/FAD (module M00911, partly present)
(1) GTP <=> 2,5-Diamino-6-(5-phospho-D-ribosylamino)pyrimidin-4(3H)-one. GTP + 4 H2O <=> Formate + 2,5-Diamino-6-(5-phospho-D-ribosylamino)pyrimidin-4(3H)-one + 2 Orthophosphate (R00425, EC 3.5.4.25). Catalysed by GTP cyclohydrolase II: PpBr36_10697.
(2) 2,5-Diamino-6-(5-phospho-D-ribosylamino)pyrimidin-4(3H)-one => 2,5-Diamino-6-(5-phospho-D-ribitylamino)pyrimidin-4(3H)-one. 2,5-Diamino-6-(5-phospho-D-ribosylamino)pyrimidin-4(3H)-one + NADH + H+ <=> 2,5-Diamino-6-(5-phospho-D-ribitylamino)pyrimidin-4(3H)-one + NAD+ (R09375, EC 1.1.1.302). Catalysed by 2,5-diamino-6-(ribosylamino)-4(3H)-pyrimidinone 5'-phosphate reductase: PpBr36_04654. Alternatively: 2,5-Diamino-6-(5-phospho-D-ribosylamino)pyrimidin-4(3H)-one + NADPH + H+ <=> 2,5-Diamino-6-(5-phospho-D-ribitylamino)pyrimidin-4(3H)-one + NADP+ (R09376, EC 1.1.1.302). Catalysed by 2,5-diamino-6-(ribosylamino)-4(3H)-pyrimidinone 5'-phosphate reductase: PpBr36_04654.
(3) 2,5-Diamino-6-(5-phospho-D-ribitylamino)pyrimidin-4(3H)-one <=> 5-Amino-6-(5'-phospho-D-ribitylamino)uracil. Reaction R09377. No gene is listed for this step.
(4) 5-Amino-6-(5'-phospho-D-ribitylamino)uracil <=> 5-Amino-6-(1-D-ribitylamino)uracil. Reaction R07280. No gene is listed for this step.
(5) New starting compound: D-Ribulose 5-phosphate <=> L-3,4-Dihydroxybutan-2-one 4-phosphate. D-Ribulose 5-phosphate <=> L-3,4-Dihydroxybutan-2-one 4-phosphate + Formate (R07281, EC 4.1.99.12). Catalysed by 3,4-dihydroxy 2-butanone 4-phosphate synthase: PpBr36_08091.
(6) 5-Amino-6-(1-D-ribitylamino)uracil + L-3,4-Dihydroxybutan-2-one 4-phosphate <=> 6,7-Dimethyl-8-(D-ribityl)lumazine. 5-Amino-6-(1-D-ribitylamino)uracil + L-3,4-Dihydroxybutan-2-one 4-phosphate <=> 6,7-Dimethyl-8-(D-ribityl)lumazine + 2 H2O + Orthophosphate (R04457, EC 2.5.1.78). Catalysed by 6,7-dimethyl-8-ribityllumazine synthase: PpBr36_05406.
(7) 6,7-Dimethyl-8-(D-ribityl)lumazine <=> Riboflavin. 2 6,7-Dimethyl-8-(D-ribityl)lumazine <=> Riboflavin + 5-Amino-6-(1-D-ribitylamino)uracil (R00066, EC 2.5.1.9). Catalysed by riboflavin synthase: PpBr36_00289.
(8) Riboflavin <=> FMN. Reaction R00549. No gene is listed for this step.
(9) FMN <=> FAD. ATP + FMN <=> Diphosphate + FAD (R00161, EC 2.7.7.2). Catalysed by FAD synthetase: PpBr36_01480.

Tyrosine degradation, tyrosine => homogentisate (module M00044, partly present)
(1) L-Tyrosine <=> 3-(4-Hydroxyphenyl)pyruvate. L-Tyrosine + 2-Oxoglutarate <=> 3-(4-Hydroxyphenyl)pyruvate + L-Glutamate (R00734, EC 2.6.1.1, 2.6.1.5, 2.6.1.57, 2.6.1.9). Catalysed by histidinol-phosphate aminotransferase: PpBr36_04680; aromatic amino acid aminotransferase I / 2-aminoadipate transaminase: PpBr36_07692; aspartate aminotransferase, cytoplasmic: PpBr36_03441, PpBr36_04641; aspartate aminotransferase, mitochondrial: PpBr36_06126. Alternatively: L-Tyrosine + H2O + Oxygen <=> 3-(4-Hydroxyphenyl)pyruvate + Ammonia + Hydrogen peroxide (R00729, EC 1.4.3.2). Catalysed by L-amino-acid oxidase: PpBr36_00898, PpBr36_02533, PpBr36_07936.
(2) 3-(4-Hydroxyphenyl)pyruvate <=> Homogentisate. 3-(4-Hydroxyphenyl)pyruvate + Oxygen <=> Homogentisate + CO2 (R02521, EC 1.13.11.27). Catalysed by 4-hydroxyphenylpyruvate dioxygenase: PpBr36_07183.
(3) Homogentisate <=> 4-Maleylacetoacetate. Homogentisate + Oxygen <=> 4-Maleylacetoacetate (R02519, EC 1.13.11.5). Catalysed by homogentisate 1,2-dioxygenase: PpBr36_08738, PpBr36_10021.
(4) 4-Maleylacetoacetate <=> 4-Fumarylacetoacetate. Reaction R03181. No gene is listed for this step.
(5) 4-Fumarylacetoacetate <=> Acetoacetate + Fumarate. Acetoacetate + Fumarate <=> 4-Fumarylacetoacetate + H2O (R01364, EC 3.7.1.2). Catalysed by fumarylacetoacetase: PpBr36_05017.

Pantothenate biosynthesis, valine/L-aspartate => pantothenate (module M00119, partly present)
(1) L-Valine <=> 3-Methyl-2-oxobutanoic acid. Reaction R01214 (PpBr36_07081, PpBr36_08197, PpBr36_10520), as in step 5 of module M00019.
(2) 3-Methyl-2-oxobutanoic acid <=> 2-Dehydropantoate. 5,10-Methylenetetrahydrofolate + 3-Methyl-2-oxobutanoic acid + H2O <=> Tetrahydrofolate + 2-Dehydropantoate (R01226, EC 2.1.2.11). Catalysed by 3-methyl-2-oxobutanoate hydroxymethyltransferase: PpBr36_08567.
(3) 2-Dehydropantoate <=> (R)-Pantoate. (R)-Pantoate + NADP+ <=> 2-Dehydropantoate + NADPH + H+ (R02472, EC 1.1.1.169). Catalysed by 2-dehydropantoate 2-reductase: PpBr36_01146.
(4) New starting compound: L-Aspartate <=> beta-Alanine. L-Aspartate <=> beta-Alanine + CO2 (R00489, EC 4.1.1.15). Catalysed by glutamate decarboxylase: PpBr36_04329, PpBr36_06951, PpBr36_09218.
(5) (R)-Pantoate + beta-Alanine <=> Pantothenate. ATP + (R)-Pantoate + beta-Alanine <=> AMP + Diphosphate + Pantothenate (R02473, EC 6.3.2.1). Catalysed by pantoate--beta-alanine ligase: PpBr36_01427.

Malonate semialdehyde pathway, propanoyl-CoA => acetyl-CoA (module M00013, partly present)
(1) Propanoyl-CoA <=> Propenoyl-CoA. Reaction R04432 or R12356. No gene is listed for this step.
(2) Propenoyl-CoA <=> 3-Hydroxypropionyl-CoA. 3-Hydroxypropionyl-CoA <=> Propenoyl-CoA + H2O (R03045, EC 4.2.1.17, 4.2.1.-). Catalysed by enoyl-CoA hydratase: PpBr36_00875; multifunctional beta-oxidation protein: PpBr36_02981.
(3) 3-Hydroxypropionyl-CoA <=> 3-Hydroxypropanoate. 3-Hydroxypropanoate + CoA <=> 3-Hydroxypropionyl-CoA + H2O (R03158, EC 3.1.2.4). Catalysed by 3-hydroxyisobutyryl-CoA hydrolase: PpBr36_04489.
(4) 3-Hydroxypropanoate <=> 3-Oxopropanoate. 3-Hydroxypropanoate + NAD+ <=> 3-Oxopropanoate + NADH + H+ (R01608, EC 1.1.1.59). Catalysed by 3-hydroxyisobutyrate/3-hydroxypropionate dehydrogenase: PpBr36_01202.
(5) 3-Oxopropanoate <=> Acetyl-CoA. 3-Oxopropanoate + CoA + NAD+ <=> Acetyl-CoA + CO2 + NADH + H+ (R00705, EC 1.2.1.18, 1.2.1.27). Catalysed by malonate-semialdehyde dehydrogenase (acetylating) / methylmalonate-semialdehyde dehydrogenase: PpBr36_01125. Alternatively: 3-Oxopropanoate + CoA + NADP+ <=> Acetyl-CoA + CO2 + NADPH + H+ (R00706, EC 1.2.1.18). Catalysed by malonate-semialdehyde dehydrogenase (acetylating) / methylmalonate-semialdehyde dehydrogenase: PpBr36_01125.

Purine degradation, xanthine => urea (module M00546, partly present)
(1) Xanthine <=> Urate. Reaction R02103 (PpBr36_06397), as in step 7 of module M00958. Alternatively: Reaction R02107 (PpBr36_06397), as in step 7 of module M00958.
(2) Urate <=> 5-Hydroxyisourate. Urate + Oxygen + H2O <=> 5-Hydroxyisourate + Hydrogen peroxide (R02106, EC 1.7.3.3). Catalysed by urate oxidase: PpBr36_03665.
(3) 5-Hydroxyisourate <=> 5-Hydroxy-2-oxo-4-ureido-2,5-dihydro-1H-imidazole-5-carboxylate. 5-Hydroxyisourate + H2O <=> 5-Hydroxy-2-oxo-4-ureido-2,5-dihydro-1H-imidazole-5-carboxylate (R06601, EC 3.5.2.17). Catalysed by 5-hydroxyisourate hydrolase: PpBr36_03121.
(4) 5-Hydroxy-2-oxo-4-ureido-2,5-dihydro-1H-imidazole-5-carboxylate <=> (S)-Allantoin. Reaction R06604. No gene is listed for this step.
(5) (S)-Allantoin <=> Allantoate. (S)-Allantoin + H2O <=> Allantoate (R02425, EC 3.5.2.5). Catalysed by allantoinase: PpBr36_04817.
(6) Allantoate <=> Urea. Reaction R02422. No gene is listed for this step.

Ascorbate biosynthesis, animals, glucose-1P => ascorbate (module M00129, partly present)
(1) D-Glucose 1-phosphate <=> UDP-glucose. Reaction R00289 (PpBr36_01149), as in step 3 of module M00549.
(2) UDP-glucose <=> UDP-glucuronate. Reaction R00286. No gene is listed for this step.
(3) UDP-glucuronate <=> beta-D-Glucuronoside. Reaction R01383. No gene is listed for this step.
(4) beta-D-Glucuronoside <=> D-Glucuronate. Reaction R01478. No gene is listed for this step.
(5) D-Glucuronate <=> L-Gulonate. L-Gulonate + NADP+ <=> D-Glucuronate + NADPH + H+ (R01481, EC 1.1.1.2). Catalysed by alcohol dehydrogenase (NADP+): PpBr36_06083, PpBr36_08910, PpBr36_08917.
(6) L-Gulonate <=> L-Gulono-1,4-lactone. L-Gulono-1,4-lactone + H2O <=> L-Gulonate (R02933, EC 3.1.1.17). Catalysed by gluconolactonase: PpBr36_02812, PpBr36_03970.
(7) L-Gulono-1,4-lactone => Ascorbate. L-Gulono-1,4-lactone + Oxygen <=> L-xylo-Hexulonolactone + Hydrogen peroxide (R03184, EC 1.1.3.8). Catalysed by L-gulonolactone oxidase: PpBr36_07000. Then: Ascorbate <=> L-xylo-Hexulonolactone (R00647). Non-enzymatic. Alternatively: L-Gulono-1,4-lactone + Oxygen <=> Ascorbate + Hydrogen peroxide (R10053, EC 1.1.3.8). Catalysed by L-gulonolactone oxidase: PpBr36_07000.

Deoxyribonucleotide biosynthesis, ADP/GDP/CDP/UDP => dATP/dGTP/dCTP/dUTP (module M00053, partly present)
(1) ADP <=> dADP. dADP + Thioredoxin disulfide + H2O <=> Thioredoxin + ADP (R02017, EC 1.17.4.1). Catalysed by ribonucleoside-diphosphate reductase subunit M1: PpBr36_07476; ribonucleoside-diphosphate reductase subunit M2: PpBr36_05998.
(2) dADP <=> dATP. Reaction R01137. No gene is listed for this step.
(3) New starting compound: GDP <=> dGDP. dGDP + Thioredoxin disulfide + H2O <=> GDP + Thioredoxin (R02019, EC 1.17.4.1). Catalysed by ribonucleoside-diphosphate reductase subunit M1: PpBr36_07476; ribonucleoside-diphosphate reductase subunit M2: PpBr36_05998.
(4) dGDP <=> dGTP. Reaction R01857. No gene is listed for this step.
(5) New starting compound: CDP <=> dCDP. dCDP + Thioredoxin disulfide + H2O <=> Thioredoxin + CDP (R02024, EC 1.17.4.1). Catalysed by ribonucleoside-diphosphate reductase subunit M1: PpBr36_07476; ribonucleoside-diphosphate reductase subunit M2: PpBr36_05998.
(6) dCDP <=> dCTP. Reaction R02326. No gene is listed for this step.
(7) New starting compound: UDP <=> dUDP. dUDP + Thioredoxin disulfide + H2O <=> Thioredoxin + UDP (R02018, EC 1.17.4.1). Catalysed by ribonucleoside-diphosphate reductase subunit M1: PpBr36_07476; ribonucleoside-diphosphate reductase subunit M2: PpBr36_05998.
(8) dUDP <=> dUTP. Reaction R02331. No gene is listed for this step.

Coenzyme A biosynthesis, pantothenate => CoA (module M00120, partly present)
(1) Pantothenate <=> D-4'-Phosphopantothenate. ATP + Pantothenate <=> ADP + D-4'-Phosphopantothenate (R03018, EC 2.7.1.33). Catalysed by type II pantothenate kinase: PpBr36_09162.
(2) D-4'-Phosphopantothenate <=> (R)-4'-Phosphopantothenoyl-L-cysteine. ATP + D-4'-Phosphopantothenate + L-Cysteine <=> AMP + Diphosphate + (R)-4'-Phosphopantothenoyl-L-cysteine (R04230, EC 6.3.2.51). Catalysed by phosphopantothenate---cysteine ligase (ATP): PpBr36_09703.
(3) (R)-4'-Phosphopantothenoyl-L-cysteine <=> Pantetheine 4'-phosphate. (R)-4'-Phosphopantothenoyl-L-cysteine <=> Pantetheine 4'-phosphate + CO2 (R03269, EC 4.1.1.36). Catalysed by phosphopantothenoylcysteine decarboxylase: PpBr36_03111.
(4) Pantetheine 4'-phosphate <=> Dephospho-CoA. Reaction R03035. No gene is listed for this step.
(5) Dephospho-CoA <=> CoA. ATP + Dephospho-CoA <=> ADP + CoA (R00130, EC 2.7.1.24). Catalysed by dephospho-CoA kinase: PpBr36_00558.

Sphingosine biosynthesis (module M00099, partly present)
(1) Palmitoyl-CoA <=> 3-Dehydrosphinganine. Palmitoyl-CoA + L-Serine <=> 3-Dehydrosphinganine + CoA + CO2 (R01281, EC 2.3.1.50). Catalysed by serine palmitoyltransferase: PpBr36_03574, PpBr36_03916, PpBr36_08275.
(2) 3-Dehydrosphinganine <=> Sphinganine. Sphinganine + NADP+ <=> 3-Dehydrosphinganine + NADPH + H+ (R02978, EC 1.1.1.102). Catalysed by 3-dehydrosphinganine reductase: PpBr36_08786.
(3) Sphinganine <=> Dihydroceramide. Acyl-CoA + Sphinganine <=> CoA + Dihydroceramide (R06517, EC 2.3.1.297). Catalysed by very-long-chain ceramide synthase: PpBr36_03566, PpBr36_09496.
(4) Dihydroceramide <=> N-Acylsphingosine. Reaction R06519. No gene is listed for this step.
(5) N-Acylsphingosine <=> Sphingosine. N-Acylsphingosine + H2O <=> Fatty acid + Sphingosine (R01494, EC 3.5.1.23). Catalysed by neutral ceramidase: PpBr36_01678, PpBr36_08525.

Galacturonate degradation, fungi, galacturonate => glycerol (module M00630, partly present)
(1) D-Galacturonate <=> L-Galactonate. L-Galactonate + NADP+ <=> D-Galacturonate + NADPH + H+ (R07676, EC 1.1.1.365, 1.1.1.-). Catalysed by D-galacturonate reductase: PpBr36_02374; D-galacturonate reductase: PpBr36_09319. Alternatively: L-Galactonate + NAD+ <=> D-Galacturonate + NADH + H+ (R10565, EC 1.1.1.-). Catalysed by D-galacturonate reductase: PpBr36_02374.
(2) L-Galactonate <=> 2-Dehydro-3-deoxy-L-galactonate. L-Galactonate <=> 2-Dehydro-3-deoxy-L-galactonate + H2O (R10532, EC 4.2.1.146). Catalysed by L-galactonate dehydratase: PpBr36_00810.
(3) 2-Dehydro-3-deoxy-L-galactonate <=> L-Glyceraldehyde. 2-Dehydro-3-deoxy-L-galactonate <=> Pyruvate + L-Glyceraldehyde (R10550, EC 4.1.2.54). Catalysed by L-threo-3-deoxy-hexylosonate aldolase: PpBr36_02373.
(4) L-Glyceraldehyde <=> Glycerol. Reaction R10563. No gene is listed for this step.

Paspaline biosynthesis, geranylgeranyl-PP + indoleglycerol phosphate => paspaline (module M00661, partly present)
(1) Geranylgeranyl diphosphate + Indoleglycerol phosphate <=> 3-Geranylgeranylindole. Reaction R10349. No gene is listed for this step.
(2) 3-Geranylgeranylindole <=> 10,11-Epoxy-3-geranylgeranylindole. 3-Geranylgeranylindole + Oxygen + NADPH + H+ <=> 10,11-Epoxy-3-geranylgeranylindole + NADP+ + H2O (R10350, EC 1.14.13.-). Catalysed by FAD dependent monooxygenase: PpBr36_10630.
(3) 10,11-Epoxy-3-geranylgeranylindole <=> Emindole SB (R10352). Catalysed by paspaline synthase: PpBr36_10629.
(4) Emindole SB <=> 14,15-Epoxyemindole SB. Emindole SB + Oxygen + NADPH + H+ <=> 14,15-Epoxyemindole SB + NADP+ + H2O (R10351, EC 1.14.13.-). Catalysed by FAD dependent monooxygenase: PpBr36_10630.
(5) 14,15-Epoxyemindole SB <=> Paspaline (R10353). Catalysed by paspaline synthase: PpBr36_10629.

Molybdenum cofactor biosynthesis, GTP => molybdenum cofactor (module M00880, partly present)
(1) GTP <=> (8S)-3',8-Cyclo-7,8-dihydroguanosine 5'-triphosphate. GTP + S-Adenosyl-L-methionine + Reduced acceptor <=> (8S)-3',8-Cyclo-7,8-dihydroguanosine 5'-triphosphate + 5'-Deoxyadenosine + L-Methionine + Acceptor (R09394, EC 4.1.99.22). Catalysed by GTP 3',8-cyclase: PpBr36_00581.
(2) (8S)-3',8-Cyclo-7,8-dihydroguanosine 5'-triphosphate <=> Precursor Z. Reaction R11372. No gene is listed for this step.
(3) Precursor Z <=> Molybdopterin. Precursor Z + 2 Thiocarboxy-[sulfur-carrier protein] <=> Molybdopterin + 2 Sulfur-carrier protein (R09395, EC 2.8.1.12). Catalysed by molybdopterin synthase catalytic subunit: PpBr36_09430.
(4) Molybdopterin <=> Adenylated molybdopterin. ATP + Molybdopterin <=> Diphosphate + Adenylated molybdopterin (R09726, EC 2.7.7.75). Catalysed by gephyrin: PpBr36_02936.
(5) Adenylated molybdopterin <=> Molybdoenzyme molybdenum cofactor. Adenylated molybdopterin + Molybdate <=> Molybdoenzyme molybdenum cofactor + AMP + H2O (R09735, EC 2.10.1.1). Catalysed by molybdopterin molybdotransferase: PpBr36_06400; gephyrin: PpBr36_02936.

Pyrimidine deoxyribonucleotide biosynthesis, UDP => dTTP (module M00938, partly present)
(1) UDP <=> dUDP. Reaction R02018 (PpBr36_07476, PpBr36_05998), as in step 7 of module M00053.
(2) dUDP <=> dUTP. Reaction R02331. No gene is listed for this step.
(3) dUTP <=> dUMP. dUTP + H2O <=> dUMP + Diphosphate (R02100, EC 3.6.1.23). Catalysed by dUTP diphosphatase: PpBr36_08650.
(4) dUMP <=> dTMP. dUMP + 5,10-Methylenetetrahydrofolate <=> Dihydrofolate + dTMP (R02101, EC 2.1.1.45). Catalysed by thymidylate synthase: PpBr36_00243.
(5) dTMP <=> dTDP. ATP + dTMP <=> ADP + dTDP (R02094, EC 2.7.4.9). Catalysed by dTMP kinase: PpBr36_03202.
(6) dTDP <=> dTTP. Reaction R02093. No gene is listed for this step.

Betaine degradation, bacteria, betaine => pyruvate (module M00975, partly present)
(1) Betaine <=> N,N-Dimethylglycine. Reaction R13016. No gene is listed for this step.
(2) N,N-Dimethylglycine <=> Sarcosine. N,N-Dimethylglycine + Tetrahydrofolate + Oxygen <=> Sarcosine + 5,10-Methylenetetrahydrofolate + Hydrogen peroxide (R01564, EC 1.5.3.10). Catalysed by dimethylglycine oxidase: PpBr36_02012.
(3) Sarcosine <=> Glycine. Sarcosine + H2O + Oxygen <=> Glycine + Formaldehyde + Hydrogen peroxide (R00610, EC 1.5.3.1). Catalysed by sarcosine oxidase / L-pipecolate oxidase: PpBr36_00554.
(4) Glycine <=> L-Serine. Reaction R00945 (PpBr36_05422, PpBr36_08219), as in step 1 of module M00141.
(5) L-Serine <=> Pyruvate. L-Serine <=> Pyruvate + Ammonia (R00220, EC 4.3.1.17, 4.3.1.19). Catalysed by threonine dehydratase: PpBr36_01868, PpBr36_03155; L-serine/L-threonine ammonia-lyase: PpBr36_07427.

Thiamine biosynthesis, pyridoxal-5P => TMP/thiamine/TPP (module M00898, partly present)
(1) Glycine + NAD+ <=> ADP-5-ethyl-4-methylthiazole-2-carboxylate. NAD+ + Glycine + [Protein]-L-cysteine <=> ADP-5-ethyl-4-methylthiazole-2-carboxylate + Nicotinamide + [Protein]-dehydroalanine + 3 H2O (R10685, EC 2.4.2.60). Catalysed by cysteine-dependent adenosine diphosphate thiazole synthase: PpBr36_09505.
(2) ADP-5-ethyl-4-methylthiazole-2-carboxylate <=> 2-(2-Carboxy-4-methylthiazol-5-yl)ethyl phosphate. Reaction R10711. No gene is listed for this step.
(3) New starting compound: Pyridoxal phosphate <=> 4-Amino-2-methyl-5-(phosphooxymethyl)pyrimidine. Reaction R10686. No gene is listed for this step.
(4) 4-Amino-2-methyl-5-(phosphooxymethyl)pyrimidine <=> 4-Amino-5-hydroxymethyl-2-methylpyrimidine diphosphate. Reaction R04509. No gene is listed for this step.
(5) 4-Amino-5-hydroxymethyl-2-methylpyrimidine diphosphate + 2-(2-Carboxy-4-methylthiazol-5-yl)ethyl phosphate <=> Thiamin monophosphate. 4-Amino-5-hydroxymethyl-2-methylpyrimidine diphosphate + 2-(2-Carboxy-4-methylthiazol-5-yl)ethyl phosphate <=> Thiamin monophosphate + Diphosphate + CO2 (R10712, EC 2.5.1.3). Catalysed by thiamine-phosphate diphosphorylase / hydroxyethylthiazole kinase: PpBr36_06037.
